D-Glutamine and D-glutamate metabolism in Veillonella atypica
Subsystem of Veillonella_atypica (ChildrenGutMicrobialGEMs), a genome-scale metabolic model of Veillonella atypica. It holds 3 reactions.

- L-Glutamate <=> D-Glutamate in the cytosol. L-Glutamate racemase (EC 5.1.1.3), no gene assigned. KEGG R00260.
- ATP + D-Glutamate + UDP-N-acetylmuramoyl-L-alanine => H+ + ADP + Phosphate + UDP-N-acetylmuramoyl-L-alanyl-D-glutamate in the cytosol. UDP-N-acetylmuramoyl-L-alanine:D-glutamate ligase(ADP-forming) (EC 6.3.2.9), no gene assigned. KEGG R02783.
- ATP + L-Alanine + UDP-MurNAc => H+ + ADP + Phosphate + UDP-N-acetylmuramoyl-L-alanine in the cytosol. UDP-N-acetylmuramate:L-alanine ligase (ADP-forming) (EC 6.3.2.8), no gene assigned. KEGG R03193.